Glycine, serine and threonine metabolism in an organism or community that the file does not name
Subsystem of aa_id (SysBioChalmers/nomenclature-toolbox), a genome-scale metabolic model of an organism or community that the file does not name. It holds 13 reactions and 13 genes.
The model file names no subsystems; reactions are grouped by the subsystem or pathway that their identifiers have in BiGG, VMH, KEGG or MetaCyc, so a group may be only a fragment of its pathway.

1. L-Homoserine:NADP+ oxidoreductase (rxn01302_c0), EC 1.1.1.3
   NADP + L-Homoserine ⇌ H+ + NADPH + L-Aspartate4-semialdehyde  (cytosol)
   Genes: kb|g.84.peg.574

2. L-Homoserine:NAD+ oxidoreductase (rxn01301_c0), EC 1.1.1.3
   L-Homoserine + NAD ⇌ H+ + L-Aspartate4-semialdehyde + NADH  (cytosol)
   Genes: kb|g.84.peg.574

3. L-Serine hydro-lyase (adding indoleglycerol-phosphate) (rxn01964_c0), EC 4.2.1.20
   L-Serine + Indoleglycerol phosphate ⇌ H2O + Glyceraldehyde3-phosphate + L-Tryptophan  (cytosol)
   Genes: (kb|g.84.peg.1811) and (kb|g.84.peg.1937)

4. 3-Phosphoserine:2-oxoglutarate aminotransferase (rxn02914_c0), EC 2.6.1.52
   2-Oxoglutarate + phosphoserine ⇌ 3-Phosphonooxypyruvate + L-Glutamate  (cytosol)
   Genes: kb|g.84.peg.1316

5. 3-Phospho-D-glycerate:NAD+ 2-oxidoreductase (rxn01101_c0), EC 1.1.1.95
   NAD + 3-Phosphoglycerate ⇌ H+ + NADH + 3-Phosphonooxypyruvate  (cytosol)
   Genes: kb|g.84.peg.1961

6. ATP:L-homoserine O-phosphotransferase (rxn01300_c0), EC 2.7.1.39
   ATP + L-Homoserine ⇌ ADP + O-Phospho-L-homoserine  (cytosol)
   Genes: kb|g.84.peg.690

7. O-Phospho-L-homoserine phospho-lyase (adding water) (rxn01069_c0), EC 4.2.3.1, 4.2.99.2
   H2O + O-Phospho-L-homoserine → H+ + L-Threonine + Phosphate  (cytosol)
   Genes: kb|g.84.peg.58

8. L-serine ammonia-lyase (rxn00165_c0), EC 4.2.1.13, 4.3.1.17, 4.3.1.19
   L-Serine → Pyruvate + NH3  (cytosol)
   Genes: (kb|g.84.peg.538) and (kb|g.84.peg.398)

9. ATP:L-aspartate 4-phosphotransferase (rxn00337_c0), EC 2.7.2.4
   H+ + ATP + L-Aspartate ⇌ ADP + 4-Phospho-L-aspartate  (cytosol)
   Genes: kb|g.84.peg.2121 or kb|g.84.peg.1622

10. L-Aspartate-4-semialdehyde:NADP+ oxidoreductase (phosphorylating) (rxn01643_c0), EC 1.2.1.11
   NADPH + 4-Phospho-L-aspartate → Phosphate + NADP + L-Aspartate4-semialdehyde  (cytosol)
   Genes: kb|g.84.peg.400

11. Succinyl-CoA:glycine C-succinyl-transferase(decarboxylating) (rxn00599_c0), EC 2.3.1.37
   H+ + Glycine + Succinyl-CoA → CoA + CO2 + 5-Aminolevulinate  (cytosol)
   Genes: unknown gene

12. D-Glycerate:NADP+ 2-oxidoreductase (rxn01011_c0), EC 1.1.1.26, 1.1.1.29, 1.1.1.81
   H+ + NADH + Hydroxypyruvate → NAD + Glycerate  (cytosol)
   Genes: unknown gene

13. ATP:(R)-glycerate 3-phosphotransferase (rxn01102_c0), EC 2.7.1.31
   ATP + Glycerate ⇌ ADP + 3-Phosphoglycerate  (cytosol)
   Genes: kb|g.84.peg.1365

Genes: kb|g.84.peg.574, kb|g.84.peg.1961, kb|g.84.peg.58, kb|g.84.peg.1811, kb|g.84.peg.1937, kb|g.84.peg.1316, kb|g.84.peg.690, kb|g.84.peg.538, kb|g.84.peg.398, kb|g.84.peg.2121, kb|g.84.peg.1622, kb|g.84.peg.1365, kb|g.84.peg.400